A KEGG organism pathway
Organism: Escherichia sp. F1 (Prokaryotes > Bacteria > Enterobacteria > Escherichia)
Derived from the reference map by orthology, which does not show that the pathway is active here.
Only part of this genome's gene assignments is listed here.

[Reaction sequence 1]
Step 1: 3-Phospho-D-glycerate => 3-Phosphonooxypyruvate. 3-Phospho-D-glycerate + NAD+ <=> 3-Phosphonooxypyruvate + NADH + H+ (R01513, EC 1.1.1.95). Catalysed by D-3-phosphoglycerate dehydrogenase / 2-oxoglutarate reductase: serA (ACK8NJ_04340).
Step 2: 3-Phosphonooxypyruvate => O-Phospho-L-serine. O-Phospho-L-serine + 2-Oxoglutarate <=> 3-Phosphonooxypyruvate + L-Glutamate (R04173, EC 2.6.1.52). Catalysed by phosphoserine aminotransferase: serC (ACK8NJ_15340).
Step 3: O-Phospho-L-serine => L-Serine. O-Phospho-L-serine + H2O <=> L-Serine + Orthophosphate (R00582, EC 3.1.3.3). Catalysed by phosphoserine phosphatase: serB (ACK8NJ_19970).

[Reaction sequence 2 (genes listed for only part of it)]
Step 1: Formaldehyde => Glycerone. Reaction R01440.
Step 2: Glycerone => Glycerone phosphate. Reaction R01011.
Step 3: Glycerone phosphate <=> D-Fructose 1,6-bisphosphate. D-Fructose 1,6-bisphosphate <=> Glycerone phosphate + D-Glyceraldehyde 3-phosphate (R01068, EC 4.1.2.13). Catalysed by fructose-bisphosphate aldolase, class II: fbaA (ACK8NJ_04285); fructose-bisphosphate aldolase, class I: fbaB (ACK8NJ_08800).
Step 4: D-Fructose 1,6-bisphosphate => D-Fructose 6-phosphate. D-Fructose 1,6-bisphosphate + H2O <=> D-Fructose 6-phosphate + Orthophosphate (R00762, EC 3.1.3.11). Catalysed by fructose-1,6-bisphosphatase II: glpX (ACK8NJ_04260), glpX (ACK8NJ_22670); fructose-1,6-bisphosphatase I: fbp (ACK8NJ_20665).

[Further reactions]
  Glycine => L-Serine. 5,10-Methylenetetrahydrofolate + Glycine + H2O <=> Tetrahydrofolate + L-Serine (R00945, EC 2.1.2.1). Catalysed by glycine hydroxymethyltransferase: glyA (ACK8NJ_06060).
  2-Phospho-D-glycerate <=> Phosphoenolpyruvate. 2-Phospho-D-glycerate <=> Phosphoenolpyruvate + H2O (R00658, EC 4.2.1.11). Catalysed by enolase 1/2/3: eno (ACK8NJ_05095).
  Phosphoenolpyruvate => Oxaloacetate. Orthophosphate + Oxaloacetate <=> H2O + Phosphoenolpyruvate + CO2 (R00345, EC 4.1.1.31). Catalysed by phosphoenolpyruvate carboxylase: ppc (ACK8NJ_22520).
  Oxaloacetate => (S)-Malate. (S)-Malate + NAD+ <=> Oxaloacetate + NADH + H+ (R00342, EC 1.1.1.37). Catalysed by malate dehydrogenase: mdh (ACK8NJ_02440).
  Acetate <=> Acetyl phosphate. ATP + Acetate <=> ADP + Acetyl phosphate (R00315, EC 2.7.2.1). Catalysed by acetate kinase: ackA (ACK8NJ_07545).
  Acetyl phosphate <=> Acetyl-CoA. Acetyl-CoA + Orthophosphate <=> CoA + Acetyl phosphate (R00230, EC 2.3.1.8). Catalysed by phosphate acetyltransferase: pta (ACK8NJ_07540).
  Acetate <=> Acetyl-CoA. ATP + Acetate + CoA <=> AMP + Diphosphate + Acetyl-CoA (R00235, EC 6.2.1.1). Catalysed by acetyl-CoA synthetase: acs (ACK8NJ_21925).
  (2R)-3-Sulfolactate => 3-Sulfopyruvate. (2R)-3-Sulfolactate + NAD+ <=> 3-Sulfopyruvate + NADH + H+ (R07136, EC 1.1.1.37). Catalysed by malate dehydrogenase: mdh.
  D-Fructose 6-phosphate => D-Fructose 1,6-bisphosphate. ATP + D-Fructose 6-phosphate <=> ADP + D-Fructose 1,6-bisphosphate (R00756, EC 2.7.1.11). Catalysed by 6-phosphofructokinase 1: pfkA (ACK8NJ_22715); 6-phosphofructokinase 2: pfkB (ACK8NJ_10610).
  L-Serine => 5,10-Methylenetetrahydromethanopterin. L-Serine + 5,6,7,8-Tetrahydromethanopterin <=> 5,10-Methylenetetrahydromethanopterin + Glycine + H2O (R09099, EC 2.1.2.1). Catalysed by glycine hydroxymethyltransferase: glyA.
  2-Phospho-D-glycerate <=> 3-Phospho-D-glycerate (R01518, EC 5.4.2.11, 5.4.2.12). Catalysed by 2,3-bisphosphoglycerate-dependent phosphoglycerate mutase: gpmA (ACK8NJ_16125); 2,3-bisphosphoglycerate-independent phosphoglycerate mutase: gpmM (ACK8NJ_00510); 2,3-bisphosphoglycerate-dependent phosphoglycerate mutase: gpmB (ACK8NJ_19905).
  Formate => CO2. Formate + NAD+ <=> H+ + CO2 + NADH (R00519, EC 1.17.1.9). Catalysed by formate dehydrogenase major subunit: fdnG (ACK8NJ_22825); formate dehydrogenase iron-sulfur subunit: fdoH (ACK8NJ_22830); formate dehydrogenase subunit gamma: fdoI (ACK8NJ_22835).
  CO2 => Formate. CO2 + Hydrogen <=> Formate (R12754, EC 1.17.98.5). Catalysed by formate dehydrogenase (hydrogenase) / hydrogen-dependent carbon dioxide reductase: fdhF (ACK8NJ_21875).
  S-(Hydroxymethyl)glutathione => S-Formylglutathione. S-(Hydroxymethyl)glutathione + NAD+ <=> S-Formylglutathione + NADH + H+ (R06983, EC 1.1.1.284). Catalysed by S-(hydroxymethyl)glutathione dehydrogenase / alcohol dehydrogenase: frmA (ACK8NJ_17965).
  S-Formylglutathione => Formate. S-Formylglutathione + H2O <=> Formate + Glutathione (R00527, EC 3.1.2.12). Catalysed by S-formylglutathione hydrolase: yeiG (ACK8NJ_08485), fghA (ACK8NJ_17970).
  Trimethylamine N-oxide => Trimethylamine. Trimethylamine + 2 Ferricytochrome c + H2O <=> Trimethylamine N-oxide + 2 Ferrocytochrome c + 2 H+ (R02560, EC 1.7.2.3). Catalysed by trimethylamine-N-oxide reductase (cytochrome c): torZ (ACK8NJ_09825).

[Other genes on the map]
  torC (ACK8NJ_14915): trimethylamine-N-oxide reductase (cytochrome c), cytochrome c-type subunit TorC [K03532]

This pathway is Methane metabolism - Escherichia sp. F1.
KEGG pathway esf00680
Class: Metabolism > Energy metabolism

[Modules complete in this genome]
  Serine biosynthesis, glycerate-3P => serine (M00020)
